Cacetobut_824Reg_sucr (ErlonMendes/Engenharia-Quimica-MATLAB), a genome-scale metabolic model of Clostridium acetobutylicum ATCC 824: subsystems with one or two reactions

ATP-proton motive force interconversion
1. ATP synthase (four protons for one ATP) (ATPS4r), EC 3.6.3.14
   ADP [cytosol] + Phosphate [cytosol] + 4 H+ [extracellular space] <=> ATP [cytosol] + 3 H+ [cytosol] + H2O [cytosol]
   Genes: (CAC2869 and CAC2870 and CAC2871 and CAC2864 and CAC2865 and CAC2866 and CAC2867 and CAC2868) or CAC2159
2. thioredoxin reductase (NADPH) (TRDR), EC 1.6.4.5, 1.8.1.9
   H+ + Nicotinamide adenine dinucleotide phosphate - reduced + Oxidized thioredoxin => Nicotinamide adenine dinucleotide phosphate + Reduced thioredoxin  (cytosol)
   Genes: CAC0869 or CAC1548 or CAC3082 or CAC0905 or CAC1323

Entner-Doudoroff
1. 2-dehydro-3-deoxy-phosphogluconate aldolase (DDPGA), EC 4.1.3.16, 4.1.3.42
   4-Hydroxy-2-oxoglutarate <=> Pyruvate + Glyoxylate  (cytosol)
   Genes: CAC2973 or CAC0394
2. 2-dehydro-3-deoxy-phosphogluconate aldolase (EDA), EC 4.1.2.14, 4.1.2.55
   2-Dehydro-3-deoxy-D-gluconate 6-phosphate => Glyceraldehyde 3-phosphate + Pyruvate  (cytosol)
   Genes: CAC2973 or CAC0394

Unclassified
1. phosphoadenylyl-sulfate reductase (thioredoxin) (PAPSR), EC 1.8.4.8
   3'-Phosphoadenylyl sulfate + Reduced thioredoxin => 2 H+ + Oxidized thioredoxin + Adenosine 3',5'-bisphosphate + Sulfite  (cytosol)
   Genes: CAC1200
2. phosphate butyryltransferase (PBUTT), EC 2.3.1.19
   Phosphate + Butanoyl-CoA <=> Coenzyme A + Butanoyl phosphate  (cytosol)
   Genes: CAC3076

Regulatory functions
1. biotin-[acetyl-CoA-carboxylase] ligase (BACCL), EC 6.2.1.11, 6.3.4.10, 6.3.4.11
   ATP + H+ + Biotin => Diphosphate + Biotinyl-5'-AMP  (cytosol)
   Genes: CAC0212 or CAC0589

Protein modification and repair
1. L-methionine-S-oxide reductase (trdrd) (METSR_S1), EC 1.8.4.13, 1.8.4.14
   Reduced thioredoxin + L-Methionine S-oxide => H2O + Oxidized thioredoxin + 5,10-Methenyltetrahydrofolate  (cytosol)
   Genes: CAC0088

transport
1. L-malate transport in via proton symport (MALt6)
   H+ [extracellular space] + Malonyl-[acyl-carrier protein] [extracellular space] <=> H+ [cytosol] + Malonyl-[acyl-carrier protein] [cytosol]
   Genes: CAC0366 and CAC2949

Maintenance
1. non-growth associated maintenance (NGAM)
   ATP + H2O => ADP + H+ + Phosphate  (cytosol)